Sesquiterpenoid and triterpenoid biosynthesis in Micrococcus luteus (strain ATCC 4698 / DSM 20030 / JCM 1464 / NBRC 3333 / NCIMB 9278 / NCTC 2665 / VKM Ac-2230)
Subsystem of Path2Models BMID000000140451, a genome-scale metabolic model of Micrococcus luteus (strain ATCC 4698 / DSM 20030 / JCM 1464 / NBRC 3333 / NCIMB 9278 / NCTC 2665 / VKM Ac-2230). It holds 2 reactions and 1 gene.
The model assigns no subsystems; reactions are grouped by the KEGG pathway of their KEGG reaction, so a group may be only a fragment of its pathway. Arrows are two-way because the pipeline did not curate directions.

1. farnesyl-diphosphate:farnesyl-diphosphate farnesyltransferase (MNXR59177_i), EC 2.5.1.-, 2.5.1.103, 2.5.1.21, 2.5.1.96
   2 Farnesyl diphosphate <=> diphosphate(3-) + presqualene diphosphate  (intracellular)
   Genes: MetaCyc_GHH6_2120_MONOMER
   KEGG R00702

2. presqualene-diphosphate diphosphate-lyase (reducing, squalene-forming) (MNXR8602_i), EC 1.3.1.-, 1.3.1.96, 2.5.1.21
   H(+) + presqualene diphosphate + NADPH <=> diphosphate(3-) + squalene + NADP(+)  (intracellular)
   Genes: MetaCyc_GHH6_2120_MONOMER
   KEGG R02872